Cardiolipin Biosynthesis CL(20:5(5Z,8Z,11Z,14Z,17Z)/22:6(4Z,7Z,10Z,13Z,16Z,19Z)/18:0/16:0) (SMP0287371)

Organism: Homo sapiens
Category: Metabolite Pathway / Metabolic

Summary
Cardiolipin (CL) is an important component of the inner mitochondrial membrane where it constitutes about 20% of the total lipid composition. It is essential for the optimal function of numerous enzymes that are involved in mitochondrial energy metabolism (Wikipedia). Cardiolipin biosynthesis occurs mainly in the mitochondria, but there also exists an alternative synthesis route for CDP-diacylglycerol that takes place in the endoplasmic reticulum. This second route may supplement this pathway. All membrane-localized enzymes are coloured dark green in the image. First, dihydroxyacetone phosphate (or glycerone phosphate) from glycolysis is used by the cytosolic enzyme glycerol-3-phosphate dehydrogenase [NAD(+)] to synthesize sn-glycerol 3-phosphate. Second, the mitochondrial outer membrane enzyme glycerol-3-phosphate acyltransferase esterifies an acyl-group to the sn-1 position of sn-glycerol 3-phosphate to form 1-acyl-sn-glycerol 3-phosphate (lysophosphatidic acid or LPA). Third, the enzyme 1-acyl-sn-glycerol-3-phosphate acyltransferase converts LPA into phosphatidic acid (PA or 1,2-diacyl-sn-glycerol 3-phosphate) by esterifying an acyl-group to the sn-2 position of the glycerol backbone. PA is then transferred to the inner mitochondrial membrane to continue cardiolipin synthesis. Fourth, magnesium-dependent phosphatidate cytidylyltransferase catalyzes the conversion of PA into CDP-diacylglycerol. Fifth, CDP-diacylglycerol--glycerol-3-phosphate 3-phosphatidyltransferase synthesizes phosphatidylglycerophosphate (PGP). Sixth, phosphatidylglycerophosphatase and protein-tyrosine phosphatase dephosphorylates PGP to form phosphatidylglycerol (PG). Last, cardiolipin synthase catalyzes the synthesis of cardiolipin by transferring a phosphatidyl group from a second CDP-diacylglycerol to PG. It requires a divalent metal cation cofactor.

Reactions among these elements
1. Dihydroxyacetone phosphate + NADH => Glycerol 3-phosphate + NAD; enzyme: Glycerol-3-phosphate dehydrogenase [NAD(+)], cytoplasmic (GPD1)
2. Eicosapentaenoyl-CoA + Glycerol 3-phosphate => Coenzyme A + LysoPA(20:5(5Z,8Z,11Z,14Z,17Z)/0:0); enzyme: Glycerol-3-phosphate acyltransferase (GPAM)
3. LysoPA(20:5(5Z,8Z,11Z,14Z,17Z)/0:0) + Docosahexaenoyl-CoA => Coenzyme A + PA(20:5(5Z,8Z,11Z,14Z,17Z)/22:6(4Z,7Z,10Z,13Z,16Z,19Z)); enzyme: 1-Acyl-sn-glycerol-3-phosphate acyltransferase epsilon

Proteins
Glycerol-3-phosphate dehydrogenase [NAD(+)], cytoplasmic (GPD1, P21695); 1-Acyl-sn-glycerol-3-phosphate acyltransferase epsilon (AGPAT5, Q9NUQ2); Phosphatidate cytidylyltransferase 2 (CDS2, O95674); CDP-diacylglycerol--glycerol-3-phosphate 3-phosphatidyltransferase, mitochondrial (PGS1, Q32NB8); Phosphatidylglycerophosphatase and protein-tyrosine phosphatase 1 (PTPMT1, Q8WUK0); Cardiolipin synthase (CRLS1, Q9UJA2); Glycerol-3-phosphate acyltransferase

Genes in the diagram
GPAM

Metabolites
CDP-DG(18:0/16:0); Coenzyme A; Cytidine monophosphate; Cytidine triphosphate; Dihydroxyacetone phosphate; Docosahexaenoyl-CoA; Eicosapentaenoyl-CoA; Glycerol 3-phosphate; Hydrogen Ion; LysoPA(20:5(5Z,8Z,11Z,14Z,17Z)/0:0); NAD; NADH; PA(20:5(5Z,8Z,11Z,14Z,17Z)/22:6(4Z,7Z,10Z,13Z,16Z,19Z)); PG(16:0/16:0); Phosphate; Pyrophosphate; Water

References
PMID 16678169, PMID 21173190, PMID 22409430, PMID 18238778, PMID 24549054, PMID 7772607, PMID 14702039, PMID 17974005